Phenylalanine metabolism - Pandoraea pnomenusa DSM 16536
KEGG pathway ppnm00360
Organism: Pandoraea pnomenusa DSM 16536 (Prokaryotes > Bacteria > Betaproteobacteria > Pandoraea)
Projected from a reference pathway through KEGG orthologs, so not all of it need apply to this organism.
Class: Metabolism > Amino acid metabolism

## Trans-cinnamate degradation, trans-cinnamate => acetyl-CoA (module M00545, complete in this genome)
Step 1: trans-Cinnamate => cis-3-(3-Carboxyethenyl)-3,5-cyclohexadiene-1,2-diol. trans-Cinnamate + Oxygen + NADH + H+ <=> cis-3-(3-Carboxyethenyl)-3,5-cyclohexadiene-1,2-diol + NAD+ (R06783, EC 1.14.12.19). Catalysed by 3-phenylpropionate/trans-cinnamate dioxygenase ferredoxin reductase component: LV28_03030.
Step 2: cis-3-(3-Carboxyethenyl)-3,5-cyclohexadiene-1,2-diol => trans-2,3-Dihydroxycinnamate. Reaction R06785. No gene is listed for this step.
Step 3: From the substrate of step 1: trans-Cinnamate => trans-3-Hydroxycinnamate. Reaction R06781. No gene is listed for this step.
Step 4: trans-3-Hydroxycinnamate => trans-2,3-Dihydroxycinnamate. trans-3-Hydroxycinnamate + Oxygen + NADH + H+ <=> trans-2,3-Dihydroxycinnamate + H2O + NAD+ (R06787, EC 1.14.13.127). Catalysed by 3-(3-hydroxy-phenyl)propionate hydroxylase: LV28_07795, LV28_16105, LV28_17810, LV28_19235.
Step 5: trans-2,3-Dihydroxycinnamate => 2-Hydroxy-6-ketononatrienedioate. trans-2,3-Dihydroxycinnamate + Oxygen <=> 2-Hydroxy-6-ketononatrienedioate (R06788, EC 1.13.11.16). Catalysed by 2,3-dihydroxyphenylpropionate 1,2-dioxygenase: mhpB (LV28_19230).
Step 6: 2-Hydroxy-6-ketononatrienedioate => 2-Hydroxy-2,4-pentadienoate. 2-Hydroxy-6-ketononatrienedioate + H2O <=> 2-Hydroxy-2,4-pentadienoate + Fumarate (R06789, EC 3.7.1.14). Catalysed by 2-hydroxy-6-oxonona-2,4-dienedioate hydrolase: LV28_19215.
Step 7: 2-Hydroxy-2,4-pentadienoate => 4-Hydroxy-2-oxopentanoate. 2-Hydroxy-2,4-pentadienoate + H2O <=> 4-Hydroxy-2-oxopentanoate (R02601, EC 4.2.1.80). Catalysed by 2-keto-4-pentenoate hydratase: LV28_19225, LV28_20325.
Step 8: 4-Hydroxy-2-oxopentanoate => Acetaldehyde. Acetaldehyde + Pyruvate <=> 4-Hydroxy-2-oxopentanoate (R00750, EC 4.1.3.39). Catalysed by 4-hydroxy 2-oxovalerate aldolase: LV28_21850.
Step 9: Acetaldehyde <=> Acetyl-CoA. Acetaldehyde + CoA + NAD+ <=> Acetyl-CoA + NADH + H+ (R00228, EC 1.2.1.10). Catalysed by acetaldehyde dehydrogenase: LV28_21845.

## Phenylacetate degradation, phenylaxetate => acetyl-CoA/succinyl-CoA (module M00878, partly present)
Step 1: Phenylacetic acid => Phenylacetyl-CoA. ATP + Phenylacetic acid + CoA <=> AMP + Diphosphate + Phenylacetyl-CoA (R02539, EC 6.2.1.30). Catalysed by phenylacetate-CoA ligase: LV28_11590.
Step 2: Phenylacetyl-CoA => 2-(1,2-Epoxy-1,2-dihydrophenyl)acetyl-CoA. Phenylacetyl-CoA + Oxygen + NADPH + H+ <=> 2-(1,2-Epoxy-1,2-dihydrophenyl)acetyl-CoA + H2O + NADP+ (R09838, EC 1.14.13.149). Catalysed by ring-1,2-phenylacetyl-CoA epoxidase subunit PaaA: LV28_13220; ring-1,2-phenylacetyl-CoA epoxidase subunit PaaB: LV28_13225; ring-1,2-phenylacetyl-CoA epoxidase subunit PaaC: LV28_13230; ring-1,2-phenylacetyl-CoA epoxidase subunit PaaD: LV28_13235; ring-1,2-phenylacetyl-CoA epoxidase subunit PaaE: LV28_13240.
Step 3: 2-(1,2-Epoxy-1,2-dihydrophenyl)acetyl-CoA <=> 2-Oxepin-2(3H)-ylideneacetyl-CoA (R09837, EC 5.3.3.18). Catalysed by 2-(1,2-epoxy-1,2-dihydrophenyl)acetyl-CoA isomerase: LV28_11580.
Step 4: 2-Oxepin-2(3H)-ylideneacetyl-CoA => 3-Oxo-5,6-dehydrosuberyl-CoA semialdehyde. Reaction R09836. No gene is listed for this step.
Step 5: 3-Oxo-5,6-dehydrosuberyl-CoA semialdehyde => 3-Oxo-5,6-dehydrosuberyl-CoA. Reaction R09820. No gene is listed for this step.
Step 6: 3-Oxo-5,6-dehydrosuberyl-CoA => 5-Carboxy-2-pentenoyl-CoA. 3-Oxo-5,6-dehydrosuberyl-CoA + CoA <=> 5-Carboxy-2-pentenoyl-CoA + Acetyl-CoA (R09839, EC 2.3.1.223). Catalysed by 2-(1,2-epoxy-1,2-dihydrophenyl)acetyl-CoA isomerase: LV28_11580.
Step 7: 5-Carboxy-2-pentenoyl-CoA => (3S)-3-Hydroxyadipyl-CoA. 5-Carboxy-2-pentenoyl-CoA + H2O <=> (3S)-3-Hydroxyadipyl-CoA (R06942, EC 4.2.1.17). Catalysed by enoyl-CoA hydratase: LV28_11565.
Step 8: (3S)-3-Hydroxyadipyl-CoA => 3-Oxoadipyl-CoA. (3S)-3-Hydroxyadipyl-CoA + NAD+ <=> 3-Oxoadipyl-CoA + NADH + H+ (R06941, EC 1.1.1.157). Catalysed by 3-hydroxybutyryl-CoA dehydrogenase: LV28_16230, LV28_23785.
Step 9: 3-Oxoadipyl-CoA => Succinyl-CoA. Reaction R00829. No gene is listed for this step.

## Further reactions
3-(2,3-Dihydroxyphenyl)propanoate => 2-Hydroxy-6-oxonona-2,4-diene-1,9-dioate. 3-(2,3-Dihydroxyphenyl)propanoate + Oxygen <=> 2-Hydroxy-6-oxonona-2,4-diene-1,9-dioate (R04376, EC 1.13.11.16). Catalysed by 2,3-dihydroxyphenylpropionate 1,2-dioxygenase: mhpB.
2-Hydroxy-6-oxonona-2,4-diene-1,9-dioate => Succinate + 2-Hydroxy-2,4-pentadienoate. 2-Hydroxy-2,4-pentadienoate + Succinate <=> 2-Hydroxy-6-oxonona-2,4-diene-1,9-dioate + H2O (R02603, EC 3.7.1.14). Catalysed by 2-hydroxy-6-oxonona-2,4-dienedioate hydrolase: LV28_19215.
3-(3-Hydroxyphenyl)propanoic acid => 3-(2,3-Dihydroxyphenyl)propanoate. 3-(3-Hydroxyphenyl)propanoic acid + Oxygen + NADH + H+ <=> 3-(2,3-Dihydroxyphenyl)propanoate + H2O + NAD+ (R06786, EC 1.14.13.127). Catalysed by 3-(3-hydroxy-phenyl)propionate hydroxylase: LV28_07795, LV28_16105, LV28_17810, LV28_19235.
Phenylpropanoate => cis-3-(Carboxy-ethyl)-3,5-cyclo-hexadiene-1,2-diol. Phenylpropanoate + Oxygen + NADH + H+ <=> cis-3-(Carboxy-ethyl)-3,5-cyclo-hexadiene-1,2-diol + NAD+ (R06782, EC 1.14.12.19). Catalysed by 3-phenylpropionate/trans-cinnamate dioxygenase ferredoxin reductase component: LV28_03030.
Phenylacetyl-CoA => Phenylacetic acid. Phenylacetyl-CoA + H2O <=> Phenylacetic acid + CoA (R09840, EC 3.1.2.-). Catalysed by acyl-CoA thioesterase: LV28_11585.
Phenylpyruvate <=> L-Phenylalanine. L-Phenylalanine + 2-Oxoglutarate <=> Phenylpyruvate + L-Glutamate (R00694, EC 2.6.1.57, 2.6.1.9). Catalysed by histidinol-phosphate aminotransferase: LV28_12540, LV28_24005; aromatic-amino-acid transaminase: LV28_13010, LV28_17755, LV28_23330.
D-Phenylalanine => Phenylpyruvate. D-Phenylalanine + H2O + Quinone <=> Phenylpyruvate + Ammonia + Hydroquinone (R01374, EC 1.4.5.1). Catalysed by D-amino-acid dehydrogenase: LV28_03450, LV28_06405, LV28_17675, LV28_22940.
Phenylpyruvate => 2-Hydroxyphenylacetate. Phenylpyruvate + Oxygen <=> 2-Hydroxyphenylacetate + CO2 (R01372, EC 1.13.11.27). Catalysed by 4-hydroxyphenylpyruvate dioxygenase: LV28_17765.
D-Phenylalanine <=> Phenylpyruvate. D-Phenylalanine + 2-Oxoglutarate <=> Phenylpyruvate + D-Glutamate (R01582, EC 2.6.1.21). Catalysed by D-alanine transaminase: LV28_16615.
2-Phenylacetamide => Phenylacetic acid. 2-Phenylacetamide + H2O <=> Phenylacetic acid + Ammonia (R02540, EC 3.5.1.4). Catalysed by amidase: LV28_02475, LV28_07265.
L-Phenylalanine => L-Tyrosine. Tetrahydrobiopterin + L-Phenylalanine + Oxygen <=> Dihydrobiopterin + L-Tyrosine + H2O (R01795, EC 1.14.16.1). Catalysed by phenylalanine-4-hydroxylase: LV28_14355.

## Modules complete in this genome
Trans-cinnamate degradation, trans-cinnamate => acetyl-CoA (M00545)
